One subsystem of 2702.512 (emmamglass/bacterialvaginosis_interactions), a genome-scale metabolic model of Gardnerella vaginalis: 5 reactions and 2 genes.
The model file names no subsystems; reactions are grouped by the subsystem or pathway that their identifiers have in BiGG, VMH, KEGG or MetaCyc, so a group may be only a fragment of its pathway.
Identifiers like vir:X953_15095 are KEGG genes, often of other species, which seem to stand in for this genome's matching genes.

1. Sulfatide sulfohydrolase, EC 3.1.6.1, 3.1.6.8
   Sulfatide + H2O <-> Cerebroside + Sulfate + H+  (cytosol)
   Genes: vir:X953_15095

2. R06099, EC 3.2.1.23
   LacCer + H2O <-> alpha-D-Galactose + Glucocerebroside  (cytosol)
   Genes: bbf:BBB_0459

3. Palmitoyl-CoA:L-serine C-palmitoyltransferase (decarboxylating), EC 2.3.1.50
   L-Serine + H+ + Palmitoyl-CoA <-> 3-Dehydrosphinganine + CoA + CO2  (cytosol)

4. Sphinganine:NADP+ 3-oxidoreductase, EC 1.1.1.102
   NADP + Sphinganine <-> NADPH + H+ + 3-Dehydrosphinganine  (cytosol)

5. ATP:sphinganine 1-phosphotransferase, EC 2.7.1.91
   Sphinganine + ATP <-> Sphinganine 1-phosphate + ADP + H+  (cytosol)

Subsystem: Sphingolipid metabolism